One subsystem of Published model iVS941_fixed, a genome-scale metabolic model of an organism that the file does not name: 1 reaction.
The model file names no subsystems; reactions are grouped by the subsystem or pathway that their identifiers have in BiGG, VMH, KEGG or MetaCyc, so a group may be only a fragment of its pathway.

- H2O + NAD+ <-> AMP C10H12N5O7P + NMN C11H14N2O8P in the cytoplasm. D phosphohydrolase, no gene assigned.

Subsystem: Nicotinate and nicotinamide metabolism